AGORA2 Peptostreptococcus anaerobius DSM 2949: Transport, extracellular
Organism: Peptostreptococcus anaerobius DSM 2949
141 reactions and 88 genes.
Reactions are grouped by the subsystem they have in other AGORA2 strains.

- 2-Demethylmenaquinone 8 [extracellular] + ATP [cytoplasm] + H2O [cytoplasm] → 2-Demethylmenaquinone 8 [cytoplasm] + ADP [cytoplasm] + H+ [cytoplasm] + phosphate [cytoplasm]. 2-Demethylmenaquinone 8 uptake via ABC transporter, no gene assigned.
- 5-Fluorouracil [extracellular] ⇌ 5-Fluorouracil [cytoplasm]. 5-Fluorouracil transport via Faciliated Diffusion, no gene assigned.
- Acetaldehyde [extracellular] ⇌ Acetaldehyde [cytoplasm]. Acetaldehyde Reversible Transport, no gene assigned.
- N-acetyl-D-glucosamine [extracellular] + Phosphoenolpyruvate [cytoplasm] → N-acetyl-D-glucosamine 6-phosphate(2-) [cytoplasm] + Pyruvate [cytoplasm]. N-Acetyl-D-glucosamine transport via PEP:Pyr PTS (EC 2.7.1.69), encoded by unknown genes and g.29656.CDS.1197 and g.29656.CDS.1492.
- Acetate [extracellular] ⇌ Acetate [cytoplasm]. acetate transporter, no gene assigned.
- Adenosine [extracellular] + H+ [extracellular] ⇌ Adenosine [cytoplasm] + H+ [cytoplasm]. Adenosine Transport Cnt3, encoded by g.29656.CDS.1423.
- L-alanyl-L-aspartate [extracellular] + ATP [cytoplasm] + H2O [cytoplasm] → ADP [cytoplasm] + L-alanyl-L-aspartate [cytoplasm] + H+ [cytoplasm] + phosphate [cytoplasm]. L-alanyl-L-aspartate transport via ABC system, encoded by g.29656.CDS.1710.
- L-alanyl-L-glutamine [extracellular] + ATP [cytoplasm] + H2O [cytoplasm] → ADP [cytoplasm] + L-alanyl-L-glutamine [cytoplasm] + H+ [cytoplasm] + phosphate [cytoplasm]. L-alanyl-L-glutamine transport via ABC system, encoded by g.29656.CDS.1710.
- L-alanyl-L-glutamate [extracellular] + ATP [cytoplasm] + H2O [cytoplasm] → ADP [cytoplasm] + L-alanyl-L-glutamate [cytoplasm] + H+ [cytoplasm] + phosphate [cytoplasm]. L-alanyl-L-glutamate transport via ABC system, encoded by g.29656.CDS.1710.
- L-alanylglycine [extracellular] + ATP [cytoplasm] + H2O [cytoplasm] → ADP [cytoplasm] + L-alanylglycine [cytoplasm] + H+ [cytoplasm] + phosphate [cytoplasm]. L-alanylglycine transport via ABC system, encoded by g.29656.CDS.1710.
- L-alanyl-L-histidine [extracellular] + ATP [cytoplasm] + H2O [cytoplasm] → ADP [cytoplasm] + L-alanyl-L-histidine [cytoplasm] + H+ [cytoplasm] + phosphate [cytoplasm]. L-alanyl-L-histidine transport via ABC system, encoded by g.29656.CDS.1710.
- L-alanyl-L-leucine [extracellular] + ATP [cytoplasm] + H2O [cytoplasm] → ADP [cytoplasm] + L-alanyl-L-leucine [cytoplasm] + H+ [cytoplasm] + phosphate [cytoplasm]. L-alanyl-L-leucine transport via ABC system, encoded by g.29656.CDS.1710.
- L-alanyl-L-threonine [extracellular] + ATP [cytoplasm] + H2O [cytoplasm] → ADP [cytoplasm] + L-alanyl-L-threonine [cytoplasm] + H+ [cytoplasm] + phosphate [cytoplasm]. L-alanyl-L-threonine transport via ABC system, encoded by g.29656.CDS.1710.
- L-alanine [extracellular] + H+ [extracellular] ⇌ L-alanine [cytoplasm] + H+ [cytoplasm]. L-Alanine Reversible Transport via Proton Symport, no gene assigned.
- Arbutin [extracellular] + Phosphoenolpyruvate [cytoplasm] → Arbutin 6-phosphate [cytoplasm] + Pyruvate [cytoplasm]. arbutin transport via PEP:Pyr PTS, encoded by g.29656.CDS.1492 and unknown gene and g.29656.CDS.1197 and unknown genes.
- L-arabinose [extracellular] + ATP [cytoplasm] + H2O [cytoplasm] → ADP [cytoplasm] + L-arabinose [cytoplasm] + H+ [cytoplasm] + phosphate [cytoplasm]. L-arabinose transport via ABC system (EC 3.6.3.17), encoded by (g.29656.CDS.1592 and g.29656.CDS.1239 and g.29656.CDS.1373) or g.29656.CDS.1795.
- L-arginine [extracellular] + ATP [cytoplasm] + H2O [cytoplasm] → ADP [cytoplasm] + L-arginine [cytoplasm] + H+ [cytoplasm] + phosphate [cytoplasm]. L-arginine transport via ABC system (EC 3.6.3.21), encoded by 1122950.3.1903_30.peg or 1122950.3.1904_30.peg.
- ATP [cytoplasm] + Biotin [extracellular] + H2O [cytoplasm] → ADP [cytoplasm] + Biotin [cytoplasm] + H+ [cytoplasm] + phosphate [cytoplasm]. Biotin transport via ABC system, encoded by 1122950.3.567_16.peg.
- Butyrate [extracellular] + H+ [extracellular] ⇌ Butyrate [cytoplasm] + H+ [cytoplasm]. Butyrate Transport via Proton Symport, Reversible, no gene assigned.
- calcium(2+) [extracellular] + H+ [cytoplasm] → calcium(2+) [cytoplasm] + H+ [extracellular]. Calcium transport via proton antiport, irreversible, no gene assigned.
- ATP [cytoplasm] + Cadmium [cytoplasm] + H2O [cytoplasm] → ADP [cytoplasm] + Cadmium [extracellular] + H+ [cytoplasm] + phosphate [cytoplasm]. cadmium transport out via ABC system (EC 3.6.3.3, 3.6.3.46), encoded by g.29656.CDS.607 or g.29656.CDS.1455 or g.29656.CDS.1412 or g.29656.CDS.515.
- ATP [cytoplasm] + L-cysteinylglycine [extracellular] + H2O [cytoplasm] → ADP [cytoplasm] + L-cysteinylglycine [cytoplasm] + H+ [cytoplasm] + phosphate [cytoplasm]. L-cysteinylglycine transport via ABC system, encoded by g.29656.CDS.1710.
- ATP [cytoplasm] + Choline [extracellular] + H2O [cytoplasm] → ADP [cytoplasm] + Choline [cytoplasm] + H+ [cytoplasm] + phosphate [cytoplasm]. choline transport via ABC system, encoded by unknown gene and g.29656.CDS.868 and g.29656.CDS.583 and g.29656.CDS.688.
- ATP [cytoplasm] + Choline sulfate [extracellular] + H2O [cytoplasm] → ADP [cytoplasm] + Choline sulfate [cytoplasm] + H+ [cytoplasm] + phosphate [cytoplasm]. Choline ABC transport, encoded by unknown gene and g.29656.CDS.868 and g.29656.CDS.583 and g.29656.CDS.688.
- CO2 [extracellular] ⇌ CO2 [cytoplasm]. CO2 Transporter via Diffusion, no gene assigned.
- Co2+ [cytoplasm] ⇌ Co2+ [extracellular]. cobalt transport in/out via permease (no H+), encoded by g.29656.CDS.1435.
- ATP [cytoplasm] + L-Carnitine [extracellular] + H2O [cytoplasm] → ADP [cytoplasm] + L-Carnitine [cytoplasm] + H+ [cytoplasm] + phosphate [cytoplasm]. L-carnitine transport via ABC system, encoded by g.29656.CDS.583 and g.29656.CDS.688 and unknown gene and g.29656.CDS.868.
- chromate [cytoplasm] + H+ [extracellular] ⇌ chromate [extracellular] + H+ [cytoplasm]. chromate transport out via proton antiport, encoded by g.29656.CDS.1751 or g.29656.CDS.1329.
- Cytidine [extracellular] + H+ [extracellular] ⇌ Cytidine [cytoplasm] + H+ [cytoplasm]. Cytidine Transport in via Proton Symport, Reversible, encoded by g.29656.CDS.1423.
- 2-deoxyadenosine [extracellular] + H+ [extracellular] ⇌ 2-deoxyadenosine [cytoplasm] + H+ [cytoplasm]. deoxyadenosine transport in via proton symport reversible, encoded by unknown gene and g.29656.CDS.1423.
- Deoxycytidine [extracellular] + H+ [extracellular] ⇌ Deoxycytidine [cytoplasm] + H+ [cytoplasm]. deoxycytidine transport in via proton symport reversible, encoded by g.29656.CDS.1423.
- Deoxyguanosine [extracellular] + H+ [extracellular] → Deoxyguanosine [cytoplasm] + H+ [cytoplasm]. deoxyguanosine transport in via proton symport, encoded by g.29656.CDS.1423.
- 5,6-Dihydro-5-fluorouracil [extracellular] ⇌ 5,6-Dihydro-5-fluorouracil [cytoplasm]. 5,6-Dihydro 5-Fluoro Uracil Transport via Faciliated Diffusion, no gene assigned.
- Deoxyinosine [extracellular] + H+ [extracellular] → Deoxyinosine [cytoplasm] + H+ [cytoplasm]. deoxyinosine transport in via proton symport, encoded by g.29656.CDS.1423.
- Deoxyuridine [extracellular] + H+ [extracellular] → Deoxyuridine [cytoplasm] + H+ [cytoplasm]. deoxyuridine transport in via proton symport, encoded by g.29656.CDS.1423.
- H+ [extracellular] + D-lactate [extracellular] ⇌ H+ [cytoplasm] + D-lactate [cytoplasm]. D-Lactate Transport via Proton Symport, no gene assigned.
- Ethanol [extracellular] + H+ [extracellular] ⇌ Ethanol [cytoplasm] + H+ [cytoplasm]. ethanol reversible transport via proton symport, no gene assigned.
- ATP [cytoplasm] + Fe2+ [extracellular] + H2O [cytoplasm] → ADP [cytoplasm] + Fe2+ [cytoplasm] + H+ [cytoplasm] + phosphate [cytoplasm]. iron (II) transport via ABC system, encoded by g.29656.CDS.475.
- ATP [cytoplasm] + Fe3+ [extracellular] + H2O [cytoplasm] → ADP [cytoplasm] + Fe3+ [cytoplasm] + H+ [cytoplasm] + phosphate [cytoplasm]. iron (III) transport via ABC system (EC 3.6.3.30), no gene assigned.
- Formate [extracellular] ⇌ Formate [cytoplasm]. formate transport via diffusion, no gene assigned.
- D-Fructose [extracellular] + Phosphoenolpyruvate [cytoplasm] → D-Fructose 1-phosphate [cytoplasm] + Pyruvate [cytoplasm]. D-fructose transport via PEP:Pyr PTS, encoded by g.29656.CDS.489 and g.29656.CDS.1492 and g.29656.CDS.489 and g.29656.CDS.1197 and g.29656.CDS.489.
- galactitol [extracellular] + Phosphoenolpyruvate [cytoplasm] → Galactitol 1-phosphate [cytoplasm] + Pyruvate [cytoplasm]. Galactitol transport via PEP:Pyr PTS, encoded by g.29656.CDS.1492 and g.29656.CDS.1757 and g.29656.CDS.1197 and g.29656.CDS.1872 and g.29656.CDS.1194.
- D-Glucosamine [extracellular] + Phosphoenolpyruvate [cytoplasm] → D-Glucosamine 6-phosphate [cytoplasm] + Pyruvate [cytoplasm]. D-glucosamine transport via PEP:Pyr PTS, encoded by g.29656.CDS.1492 and g.29656.CDS.1197.
- ATP [cytoplasm] + D-glucose [extracellular] + H2O [cytoplasm] → ADP [cytoplasm] + D-glucose [cytoplasm] + H+ [cytoplasm] + phosphate [cytoplasm]. D-glucose transport via ABC system (EC 3.6.3.17), encoded by (g.29656.CDS.1239 and g.29656.CDS.1592 and g.29656.CDS.1373) or g.29656.CDS.1795.
- D-glucose [extracellular] + Phosphoenolpyruvate [cytoplasm] → D-Glucose 6-phosphate [cytoplasm] + Pyruvate [cytoplasm]. D-glucose transport via PEP:Pyr PTS, encoded by (g.29656.CDS.1181 and g.29656.CDS.1181 and g.29656.CDS.1181) or (g.29656.CDS.1197 and g.29656.CDS.1181 and g.29656.CDS.1492 and g.29656.CDS.1181 and g.29656.CDS.1181).
- L-glutamate [extracellular] + H+ [extracellular] ⇌ L-glutamate [cytoplasm] + H+ [cytoplasm]. L-glutamate transport via proton symport, reversible, encoded by g.29656.CDS.877.
- ATP [cytoplasm] + Glycyl-L-asparagine [extracellular] + H2O [cytoplasm] → ADP [cytoplasm] + Glycyl-L-asparagine [cytoplasm] + H+ [cytoplasm] + phosphate [cytoplasm]. Glycyl-L-asparagine transport via ABC system, encoded by g.29656.CDS.1710.
- ATP [cytoplasm] + Glycyl-L-aspartate [extracellular] + H2O [cytoplasm] → ADP [cytoplasm] + Glycyl-L-aspartate [cytoplasm] + H+ [cytoplasm] + phosphate [cytoplasm]. Glycyl-L-aspartate transport via ABC system, encoded by g.29656.CDS.1710.
- ATP [cytoplasm] + Gly-Cys [extracellular] + H2O [cytoplasm] → ADP [cytoplasm] + Gly-Cys [cytoplasm] + H+ [cytoplasm] + phosphate [cytoplasm]. Gly-Cys ABC transporter, encoded by g.29656.CDS.1710.
- Glycerol [cytoplasm] ⇌ Glycerol [extracellular]. Glycerol Transport via Channel, encoded by g.29656.CDS.1798.
- ATP [cytoplasm] + Glycyl-L-glutamine [extracellular] + H2O [cytoplasm] → ADP [cytoplasm] + Glycyl-L-glutamine [cytoplasm] + H+ [cytoplasm] + phosphate [cytoplasm]. Glycyl-L-glutamine transport via ABC system, encoded by g.29656.CDS.1710.
- ATP [cytoplasm] + Glycyl-L-glutamate [extracellular] + H2O [cytoplasm] → ADP [cytoplasm] + Glycyl-L-glutamate [cytoplasm] + H+ [cytoplasm] + phosphate [cytoplasm]. Glycyl-L-glutamate transport via ABC system, encoded by g.29656.CDS.1710.
- Glycylleucine [extracellular] + H+ [extracellular] → Glycylleucine [cytoplasm] + H+ [cytoplasm]. Transport of Glycylleucine by the Apical Pept1 Amino Acid Transporters, encoded by g.29656.CDS.1710.
- ATP [cytoplasm] + Glycyl-L-methionine [extracellular] + H2O [cytoplasm] → ADP [cytoplasm] + Glycyl-L-methionine [cytoplasm] + H+ [cytoplasm] + phosphate [cytoplasm]. Glycyl-L-methionine transport via ABC system, encoded by g.29656.CDS.1710.
- ATP [cytoplasm] + Glycylphenylalanine [extracellular] + H2O [cytoplasm] → ADP [cytoplasm] + Glycylphenylalanine [cytoplasm] + H+ [cytoplasm] + phosphate [cytoplasm]. Glycyl-L-phenylalanine transport via ABC system, encoded by g.29656.CDS.1710.
- ATP [cytoplasm] + Glycylproline [extracellular] + H2O [cytoplasm] → ADP [cytoplasm] + Glycylproline [cytoplasm] + H+ [cytoplasm] + phosphate [cytoplasm]. Glycyl-L-proline transport via ABC system, encoded by g.29656.CDS.1710.
- ATP [cytoplasm] + Glycyl-L-tyrosine [extracellular] + H2O [cytoplasm] → ADP [cytoplasm] + Glycyl-L-tyrosine [cytoplasm] + H+ [cytoplasm] + phosphate [cytoplasm]. Glycyl-L-tyrosine transport via ABC system, encoded by g.29656.CDS.1710.
- Glycine [extracellular] + Sodium [extracellular] ⇌ Glycine [cytoplasm] + Sodium [cytoplasm]. glycine reversible transport via sodium symport, encoded by g.29656.CDS.512.
- Guanine [extracellular] + H+ [extracellular] → Guanine [cytoplasm] + H+ [cytoplasm]. guanine transport in via proton symport, no gene assigned.
- H2O [extracellular] ⇌ H2O [cytoplasm]. H2O Transport via Diffusion, no gene assigned.
- ATP [cytoplasm] + H2O [cytoplasm] + Protoheme [extracellular] → ADP [cytoplasm] + H+ [cytoplasm] + Protoheme [cytoplasm] + phosphate [cytoplasm]. Heme transport via ABC system (EC 3.6.3.41), no gene assigned.
- ATP [cytoplasm] + H2O [cytoplasm] + Hg2+ [cytoplasm] → ADP [cytoplasm] + H+ [cytoplasm] + Hg2+ [extracellular] + phosphate [cytoplasm]. Mercury (Hg+2) ABC transporter, encoded by g.29656.CDS.607 or g.29656.CDS.515 or g.29656.CDS.1412 or g.29656.CDS.1455.
- H+ [extracellular] + L-histidine [extracellular] ⇌ H+ [cytoplasm] + L-histidine [cytoplasm]. L-histidine reversible transport via proton symport, no gene assigned.
- Hypoxanthine [extracellular] → Hypoxanthine [cytoplasm]. Hypoxanthine transport irreversible, encoded by g.29656.CDS.1782.
- H+ [extracellular] + L-isoleucine [extracellular] ⇌ H+ [cytoplasm] + L-isoleucine [cytoplasm]. L-isoleucine reversible transport via proton symport, encoded by g.29656.CDS.1818 or g.29656.CDS.1158 or g.29656.CDS.168 or g.29656.CDS.344.
- L-isoleucine [extracellular] + Sodium [extracellular] → L-isoleucine [cytoplasm] + Sodium [cytoplasm]. Transport of L-Isoleucine  via Sodium Symport, encoded by 1122950.3.1803_27.peg or 1122950.3.220_27.peg.
- H+ [extracellular] + Inosine [extracellular] ⇌ H+ [cytoplasm] + Inosine [cytoplasm]. Inosine Transport in via Proton Symport, Reversible, encoded by g.29656.CDS.1423.
- H+ [extracellular] + Isobutyrate, 2-Methylpropanoate [extracellular] ⇌ H+ [cytoplasm] + Isobutyrate, 2-Methylpropanoate [cytoplasm]. Isobutyrate transport via proton symport, no gene assigned.
- H+ [extracellular] + Isocaproate [extracellular] ⇌ H+ [cytoplasm] + Isocaproate [cytoplasm]. Isocaproate transport via proton symport, encoded by 1122950.3.1893.peg.
- H+ [extracellular] + L-leucine [extracellular] ⇌ H+ [cytoplasm] + L-leucine [cytoplasm]. L-leucine reversible transport via proton symport, encoded by g.29656.CDS.344 or g.29656.CDS.1818 or g.29656.CDS.168 or g.29656.CDS.1158.
- L-leucine [extracellular] + Sodium [extracellular] → L-leucine [cytoplasm] + Sodium [cytoplasm]. Transport of L-Leucine via Sodium Symport, encoded by 1122950.3.1803_27.peg or 1122950.3.220_27.peg.
- ATP [cytoplasm] + H2O [cytoplasm] + Maltohexaose [extracellular] → ADP [cytoplasm] + H+ [cytoplasm] + Maltohexaose [cytoplasm] + phosphate [cytoplasm]. maltohexaose transport via ABC system, encoded by g.29656.CDS.34 or g.29656.CDS.1622 or g.29656.CDS.1859.
- ATP [cytoplasm] + H2O [cytoplasm] + maltotriose [extracellular] → ADP [cytoplasm] + H+ [cytoplasm] + maltotriose [cytoplasm] + phosphate [cytoplasm]. Maltotriose transport via ABC system (EC 3.6.3), encoded by unknown gene and (g.29656.CDS.1622 or g.29656.CDS.34) and g.29656.CDS.1859 and unknown gene.
- ATP [cytoplasm] + H2O [cytoplasm] + Maltose [extracellular] → ADP [cytoplasm] + H+ [cytoplasm] + Maltose [cytoplasm] + phosphate [cytoplasm]. maltose transport via ABC system (EC 3.6.3.19), encoded by (g.29656.CDS.1373 and g.29656.CDS.1239 and g.29656.CDS.1592) or g.29656.CDS.1795 or (unknown gene and (g.29656.CDS.1622 or g.29656.CDS.34) and g.29656.CDS.1859).
- Maltose [extracellular] + Phosphoenolpyruvate [cytoplasm] → Maltose 6-phosphate [cytoplasm] + Pyruvate [cytoplasm]. maltose transport via PEP:Pyr PTS, encoded by unknown gene and g.29656.CDS.1197 and g.29656.CDS.1492 and unknown gene.
- ATP [cytoplasm] + H2O [cytoplasm] + D-Mannose [extracellular] → ADP [cytoplasm] + H+ [cytoplasm] + D-Mannose [cytoplasm] + phosphate [cytoplasm]. mannose transport via ABC transporter, no gene assigned.
- D-Mannose [extracellular] + Phosphoenolpyruvate [cytoplasm] → D-Mannose 6-phosphate [cytoplasm] + Pyruvate [cytoplasm]. D-mannose transport via PEP:Pyr PTS, encoded by unknown genes and g.29656.CDS.1197 and unknown gene and g.29656.CDS.1492.
- ATP [cytoplasm] + H2O [cytoplasm] + L-methionyl-L-alanine [extracellular] → ADP [cytoplasm] + H+ [cytoplasm] + L-methionyl-L-alanine [cytoplasm] + phosphate [cytoplasm]. L-methionyl-L-alanine transport via ABC system, encoded by g.29656.CDS.1710.
- ATP [cytoplasm] + H2O [cytoplasm] + D-Methionine [extracellular] → ADP [cytoplasm] + H+ [cytoplasm] + D-Methionine [cytoplasm] + phosphate [cytoplasm]. D-methionine transport via ABC system, encoded by unknown gene and (g.29656.CDS.1445 or g.29656.CDS.986) and (g.29656.CDS.1874 or g.29656.CDS.533).
- ATP [cytoplasm] + H2O [cytoplasm] + L-Methionine Sulfoxide [extracellular] → ADP [cytoplasm] + H+ [cytoplasm] + L-Methionine Sulfoxide [cytoplasm] + phosphate [cytoplasm]. L-methionine S-oxide transport via ABC system, encoded by (g.29656.CDS.533 or g.29656.CDS.1874) and (g.29656.CDS.1445 or g.29656.CDS.986) and unknown gene.
- ATP [cytoplasm] + H2O [cytoplasm] + L-methionine-R-sulfoxide [extracellular] → ADP [cytoplasm] + H+ [cytoplasm] + L-methionine-R-sulfoxide [cytoplasm] + phosphate [cytoplasm]. L-methionine R-oxide transport via ABC system, encoded by (g.29656.CDS.1874 or g.29656.CDS.533) and (g.29656.CDS.1445 or g.29656.CDS.986) and unknown gene.
- ATP [cytoplasm] + H2O [cytoplasm] + L-methionine [extracellular] → ADP [cytoplasm] + H+ [cytoplasm] + L-methionine [cytoplasm] + phosphate [cytoplasm]. L-methionine transport via ABC system, encoded by 1122950.3.1326_23.peg or 1122950.3.1327_24.peg or 1122950.3.1328_25.peg or 1122950.3.406_25.peg or 1122950.3.407_24.peg or 1122950.3.408_23.peg.
- H+ [extracellular] + L-methionine [extracellular] ⇌ H+ [cytoplasm] + L-methionine [cytoplasm]. L-methionine reversible transport via proton symport, encoded by 1122950.3.840.peg.
- Menaquinone 8 [cytoplasm] ⇌ Menaquinone 8 [extracellular]. Menaquinone Secretion/ Uptake (Menaquinone 8), no gene assigned.
- D-Mannitol [extracellular] + Phosphoenolpyruvate [cytoplasm] → D-Mannitol 1-phosphate [cytoplasm] + Pyruvate [cytoplasm]. mannitol transport via PEP:Pyr PTS, encoded by unknown gene and g.29656.CDS.1492 and unknown gene and g.29656.CDS.1197 and unknown gene.
- ATP [cytoplasm] + H2O [cytoplasm] + Mn2+ [extracellular] → ADP [cytoplasm] + H+ [cytoplasm] + Mn2+ [cytoplasm] + phosphate [cytoplasm]. manganese transport via ABC system (EC 3.6.3.35), encoded by g.29656.CDS.451 and g.29656.CDS.978 and g.29656.CDS.513 and g.29656.CDS.339.
- H+ [cytoplasm] + Nicotinate [cytoplasm] ⇌ H+ [extracellular] + Nicotinate [extracellular]. Nicotinic acid transport by proton symport reversible, no gene assigned.
- H+ [extracellular] + Sodium [cytoplasm] ⇌ H+ [cytoplasm] + Sodium [extracellular]. Sodium Proton Antiporter (H:Na Is 1:1), encoded by g.29656.CDS.1143 or g.29656.CDS.1433 or ((g.29656.CDS.1143 or g.29656.CDS.1433) and unknown gene).
- Ammonium [extracellular] ⇌ Ammonium [cytoplasm]. Transport of Ammonium ion (EC 3.2.1.18), no gene assigned.
- O2 [extracellular] ⇌ O2 [cytoplasm]. O2 Transport (Diffusion), no gene assigned.
- octadecanoate (n-C18:0) [extracellular] ⇌ octadecanoate (n-C18:0) [cytoplasm]. Fatty Acid Transport via Diffusion, no gene assigned.
- ATP [cytoplasm] + H2O [cytoplasm] + Lead [cytoplasm] → ADP [cytoplasm] + H+ [cytoplasm] + Lead [extracellular] + phosphate [cytoplasm]. Lead (Pb+2) ABC transporter, encoded by g.29656.CDS.607 or g.29656.CDS.515 or g.29656.CDS.1412 or g.29656.CDS.1455.
- H+ [extracellular] + p-Cresol [extracellular] ⇌ H+ [cytoplasm] + p-Cresol [cytoplasm]. p-cresol transport via proton symport, no gene assigned.
- H+ [extracellular] + L-phenylalanine [extracellular] ⇌ H+ [cytoplasm] + L-phenylalanine [cytoplasm]. L-phenylalanine reversible transport via proton symport, no gene assigned.
- H+ [extracellular] + keto-phenylpyruvate [extracellular] ⇌ H+ [cytoplasm] + keto-phenylpyruvate [cytoplasm]. Phenylpyruvate transport in via proton symport reversible, no gene assigned.
- ATP [cytoplasm] + H2O [cytoplasm] + phosphate [extracellular] → ADP [cytoplasm] + H+ [cytoplasm] + 2 phosphate [cytoplasm]. phosphate transport via ABC system (EC 3.6.3.27), encoded by g.29656.CDS.996 and g.29656.CDS.733 and g.29656.CDS.570 and g.29656.CDS.842.
- 3 Sodium [extracellular] + phosphate [extracellular] → 3 Sodium [cytoplasm] + phosphate [cytoplasm]. PIt7ir, encoded by g.29656.CDS.1417.
- ATP [cytoplasm] + H2O [cytoplasm] + (R)-Pantothenate [extracellular] → ADP [cytoplasm] + H+ [cytoplasm] + phosphate [cytoplasm] + (R)-Pantothenate [cytoplasm]. Pantothenate transport via ECF transporter, encoded by 1122950.3.1819.peg.
- H+ [extracellular] + L-proline [extracellular] ⇌ H+ [cytoplasm] + L-proline [cytoplasm]. L-Proline Reversible Transport via Proton Symport, no gene assigned.
- ATP [cytoplasm] + H2O [cytoplasm] + Putrescine [extracellular] → ADP [cytoplasm] + H+ [cytoplasm] + phosphate [cytoplasm] + Putrescine [cytoplasm]. Putrescine-ABC transport (EC 3.6.3.31), encoded by g.29656.CDS.1657 and unknown genes and g.29656.CDS.1551 and g.29656.CDS.1728 and g.29656.CDS.1446.
- ATP [cytoplasm] + H2O [cytoplasm] + Pyridoxamine [extracellular] → ADP [cytoplasm] + H+ [cytoplasm] + phosphate [cytoplasm] + Pyridoxamine [cytoplasm]. Pyridoxamine transport via ECF transporter, no gene assigned.
- ATP [cytoplasm] + H2O [cytoplasm] + Pyridoxine [extracellular] → ADP [cytoplasm] + H+ [cytoplasm] + phosphate [cytoplasm] + Pyridoxine [cytoplasm]. Pyridoxine transport via ECF transporter, encoded by 1122950.3.128_18.peg or 1122950.3.808_17.peg.
- ATP [cytoplasm] + H2O [cytoplasm] + Pyridoxal [extracellular] → ADP [cytoplasm] + H+ [cytoplasm] + phosphate [cytoplasm] + Pyridoxal [cytoplasm]. Pyridoxal transport via ECF transporter, no gene assigned.
- ATP [cytoplasm] + H2O [cytoplasm] + Ubiquinone-8 [extracellular] → ADP [cytoplasm] + H+ [cytoplasm] + phosphate [cytoplasm] + Ubiquinone-8 [cytoplasm]. Ubiquinone-8 uptake via ABC transporter, no gene assigned.
- H+ [extracellular] + Riboflavin [extracellular] ⇌ H+ [cytoplasm] + Riboflavin [cytoplasm]. riboflavin transport in via proton symport reversible, encoded by g.29656.CDS.1517.
- ATP [cytoplasm] + H2O [cytoplasm] + Riboflavin [extracellular] → ADP [cytoplasm] + H+ [cytoplasm] + phosphate [cytoplasm] + Riboflavin [cytoplasm]. Riboflavin Transport (ATP Dependent), encoded by 1122950.3.1063.peg.
- Phosphoenolpyruvate [cytoplasm] + Salicin [extracellular] → Pyruvate [cytoplasm] + Salicin 6-phosphate [cytoplasm]. salicin transport via PEP:Pyr PTS, encoded by unknown genes and g.29656.CDS.1492 and g.29656.CDS.1197 and unknown gene.
- Phosphoenolpyruvate [cytoplasm] + D-glucitol [extracellular] → Pyruvate [cytoplasm] + D-Sorbitol 6-phosphate [cytoplasm]. D sorbitol transport via PEPPyr PTS, encoded by g.29656.CDS.1492 and unknown genes and g.29656.CDS.1197 and unknown gene.
- H+ [extracellular] + L-serine [extracellular] ⇌ H+ [cytoplasm] + L-serine [cytoplasm]. L-serine reversible transport via proton symport, no gene assigned.
- ATP [cytoplasm] + H2O [cytoplasm] + Siroheme [extracellular] → ADP [cytoplasm] + H+ [cytoplasm] + phosphate [cytoplasm] + Siroheme [cytoplasm]. Siroheme transport via ABC system, no gene assigned.
- H+ [extracellular] + sulfate [extracellular] ⇌ H+ [cytoplasm] + sulfate [cytoplasm]. sulfate transport in via proton symport, no gene assigned.
- ATP [cytoplasm] + H2O [cytoplasm] + Spermidine [extracellular] → ADP [cytoplasm] + H+ [cytoplasm] + phosphate [cytoplasm] + Spermidine [cytoplasm]. spermidine transport via ABC system (EC 3.6.3.31), encoded by unknown gene and g.29656.CDS.1551 and g.29656.CDS.1728 and g.29656.CDS.1446 and g.29656.CDS.1657 and unknown genes.
- H+ [extracellular] + Succinate [extracellular] ⇌ H+ [cytoplasm] + Succinate [cytoplasm]. succinate transport via proton symport, no gene assigned.
- Phosphoenolpyruvate [cytoplasm] + Sucrose [extracellular] → Pyruvate [cytoplasm] + Sucrose 6-phosphate [cytoplasm]. sucrose transport via PEP:Pyr PTS (EC 2.7.1.69), encoded by unknown genes and g.29656.CDS.1197 and g.29656.CDS.1492.
- ATP [cytoplasm] + H2O [cytoplasm] + Taurine [extracellular] → ADP [cytoplasm] + H+ [cytoplasm] + phosphate [cytoplasm] + Taurine [cytoplasm]. taurine transport via ABC system (EC 3.6.3.36), encoded by g.29656.CDS.1539.
- H+ [extracellular] + Thymidine [extracellular] ⇌ H+ [cytoplasm] + Thymidine [cytoplasm]. Thymidine Transport in via Proton Symport Reversible, encoded by g.29656.CDS.1423.
- ATP [cytoplasm] + H2O [cytoplasm] + Thiamin [extracellular] → ADP [cytoplasm] + H+ [cytoplasm] + phosphate [cytoplasm] + Thiamin [cytoplasm]. thiamine transport via ABC system, encoded by 1122950.3.1542_42.peg or 1122950.3.1543_43.peg or 1122950.3.1544_44.peg.
- Phosphoenolpyruvate [cytoplasm] + Trehalose [extracellular] → Pyruvate [cytoplasm] + alpha,alpha-Trehalose 6-phosphate [cytoplasm]. trehalose transport via PEP:Pyr PTS (EC 2.7.1.69), encoded by unknown gene and g.29656.CDS.1492 and unknown gene and g.29656.CDS.1197.
- H+ [extracellular] + L-tryptophan [extracellular] ⇌ H+ [cytoplasm] + L-tryptophan [cytoplasm]. L-tryptophan reversible transport via proton symport, encoded by 1122950.3.1029_18.peg.
- H+ [extracellular] + L-tyrosine [extracellular] ⇌ H+ [cytoplasm] + L-tyrosine [cytoplasm]. L-tyrosine reversible transport via proton symport, no gene assigned.
- H+ [extracellular] + uracil [extracellular] → H+ [cytoplasm] + uracil [cytoplasm]. uracil transport in via proton symport, no gene assigned.
- H+ [extracellular] + Uridine [extracellular] ⇌ H+ [cytoplasm] + Uridine [cytoplasm]. Uridine Transport in via Proton Symport Reversible, encoded by g.29656.CDS.1423.
- H+ [extracellular] + L-valine [extracellular] ⇌ H+ [cytoplasm] + L-valine [cytoplasm]. L-valine reversible transport via proton symport, encoded by g.29656.CDS.1818 or g.29656.CDS.168 or g.29656.CDS.1158 or g.29656.CDS.344.
- Sodium [extracellular] + L-valine [extracellular] → Sodium [cytoplasm] + L-valine [cytoplasm]. L-Valine Transport in via Sodium Symport, encoded by 1122950.3.1803_27.peg or 1122950.3.220_27.peg.
- ATP [cytoplasm] + H2O [cytoplasm] + Zinc [extracellular] → ADP [cytoplasm] + H+ [cytoplasm] + phosphate [cytoplasm] + Zinc [cytoplasm]. zinc transport via ABC system (EC 3.6.3.5), encoded by g.29656.CDS.438 and g.29656.CDS.927 and g.29656.CDS.626.
- L-glutamate [extracellular] + Sodium [extracellular] → L-glutamate [cytoplasm] + Sodium [cytoplasm]. Major Facilitator (Mfs) Tcdb:2.A.18.6.3, encoded by g.29656.CDS.877.
- Chloride [extracellular] ⇌ Chloride [cytoplasm]. Major Facilitator(MFS) TCDB:2.A.1.14.6, encoded by g.29656.CDS.1161.
- 7-Aminoclonazepam [extracellular] ⇌ 7-Aminoclonazepam [cytoplasm]. 7-Aminoclonazepam transport, reversible, hypothetical reaction, no gene assigned.
- 7-Amino Nitrozepam [extracellular] ⇌ 7-Amino Nitrozepam [cytoplasm]. 7-Amino Nitrozepam transport, reversible, hypothetical reaction, no gene assigned.
- Chloramphenicol [extracellular] ⇌ Chloramphenicol [cytoplasm]. Chloramphenicol transport, reversible, hypothetical reaction, no gene assigned.
- Clonazepam [extracellular] ⇌ Clonazepam [cytoplasm]. Clonazepam transport, reversible, hypothetical reaction, no gene assigned.
- Nitrosochloramphenicol [extracellular] ⇌ Nitrosochloramphenicol [cytoplasm]. Nitrosochloramphenicol transport, reversible, hypothetical reaction, no gene assigned.
- Nitrazepam, Benzalin, Neozepam [extracellular] ⇌ Nitrazepam, Benzalin, Neozepam [cytoplasm]. Nitrazepam transport, reversible, hypothetical reaction, no gene assigned.
- ATP [cytoplasm] + Cu2+ [extracellular] + H2O [cytoplasm] → ADP [cytoplasm] + Cu2+ [cytoplasm] + H+ [cytoplasm] + phosphate [cytoplasm]. Copper transport via ABC system (EC 3.6.3.4), encoded by g.29656.CDS.1455 or g.29656.CDS.1412 or g.29656.CDS.515 or g.29656.CDS.607.
- ATP [cytoplasm] + Cu2+ [cytoplasm] + H2O [cytoplasm] → ADP [cytoplasm] + Cu2+ [extracellular] + H+ [cytoplasm] + phosphate [cytoplasm]. Copper export via ATPase (EC 3.6.3, 3.6.3.4), encoded by g.29656.CDS.515 or g.29656.CDS.1412 or g.29656.CDS.1455 or g.29656.CDS.607.
- ATP [cytoplasm] + Folate [cytoplasm] + H2O [cytoplasm] → ADP [cytoplasm] + Folate [extracellular] + H+ [cytoplasm] + phosphate [cytoplasm]. Folate Transport by ABCa11, encoded by 1122950.3.1222_26.peg or 1122950.3.1223_27.peg or 1122950.3.1224_27.peg.
- Folate [extracellular] + H+ [extracellular] ⇌ Folate [cytoplasm] + H+ [cytoplasm]. Folate Transport via Proton Symport, no gene assigned.
- potassium [extracellular] ⇌ potassium [cytoplasm]. potassium transport via uniport reversible (facilitated diffusion), no gene assigned.
- H+ [extracellular] + potassium [cytoplasm] → H+ [cytoplasm] + potassium [extracellular]. potassium proton antiporter irreversible, encoded by g.29656.CDS.272 or g.29656.CDS.1247 or g.29656.CDS.1425 or g.29656.CDS.703.
- ATP [cytoplasm] + H2O [cytoplasm] + magnesium [extracellular] → ADP [cytoplasm] + H+ [cytoplasm] + magnesium [cytoplasm] + phosphate [cytoplasm]. magnesium transport via ABC system (EC 3.6.3.2), no gene assigned.
- magnesium [cytoplasm] ⇌ magnesium [extracellular]. magnesium transport in/out via permease (no H+), encoded by g.29656.CDS.1435.

Genes: g.29656.CDS.1197, g.29656.CDS.1492, g.29656.CDS.1423, g.29656.CDS.1710, g.29656.CDS.1592, g.29656.CDS.1239, g.29656.CDS.1373, g.29656.CDS.1795, 1122950.3.1903_30.peg, 1122950.3.1904_30.peg, 1122950.3.567_16.peg, g.29656.CDS.607, g.29656.CDS.1455, g.29656.CDS.1412, g.29656.CDS.515, g.29656.CDS.868, g.29656.CDS.583, g.29656.CDS.688, g.29656.CDS.1435, g.29656.CDS.1751, g.29656.CDS.1329, g.29656.CDS.475, 1122950.3.1222_26.peg, 1122950.3.1223_27.peg, 1122950.3.1224_27.peg, g.29656.CDS.489, g.29656.CDS.1757, g.29656.CDS.1872, g.29656.CDS.1194, g.29656.CDS.1181, g.29656.CDS.877, g.29656.CDS.1798, g.29656.CDS.512, g.29656.CDS.1782, g.29656.CDS.1818, g.29656.CDS.1158, g.29656.CDS.168, g.29656.CDS.344, 1122950.3.1803_27.peg, 1122950.3.220_27.peg, 1122950.3.1893.peg, g.29656.CDS.272, g.29656.CDS.1247, g.29656.CDS.1425, g.29656.CDS.703, g.29656.CDS.34, g.29656.CDS.1622, g.29656.CDS.1859, g.29656.CDS.1445, g.29656.CDS.986, g.29656.CDS.1874, g.29656.CDS.533, 1122950.3.1326_23.peg, 1122950.3.1327_24.peg, 1122950.3.1328_25.peg, 1122950.3.406_25.peg, 1122950.3.407_24.peg, 1122950.3.408_23.peg, 1122950.3.840.peg, g.29656.CDS.451, g.29656.CDS.978, g.29656.CDS.513, g.29656.CDS.339, g.29656.CDS.1143, g.29656.CDS.1433, g.29656.CDS.996, g.29656.CDS.733, g.29656.CDS.570, g.29656.CDS.842, g.29656.CDS.1417, 1122950.3.1819.peg, g.29656.CDS.1657, g.29656.CDS.1551, g.29656.CDS.1728, g.29656.CDS.1446, 1122950.3.128_18.peg, 1122950.3.808_17.peg, g.29656.CDS.1517, 1122950.3.1063.peg, g.29656.CDS.1539, 1122950.3.1542_42.peg, 1122950.3.1543_43.peg, 1122950.3.1544_44.peg, 1122950.3.1029_18.peg, g.29656.CDS.438, g.29656.CDS.927, g.29656.CDS.626, g.29656.CDS.1161